Path2Models BMID000000141225: Arachidonic acid metabolism
Organism: Streptococcus pyogenes serotype M3 (strain SSI-1)
2 reactions and 1 gene.
The model assigns no subsystems; reactions are grouped by the KEGG pathway of their KEGG reaction, so a group may be only a fragment of its pathway. Arrows are two-way because the pipeline did not curate directions.

reaction | equation | compartment | EC | gene rule | PMID
MNXR17089_i: Glutathione: 15-HPETE oxidoreductase | 15(S)-HPETE(1-) + 2 glutathione <=> glutathione disulfide(2-) + H2O + 15(S)-HETE(1-) | intracellular | 1.11.1.9 | SPs1427 | -
MNXR60350_i: Glutathione: 5-HPETE oxidoreductase | 2 glutathione + 5(S)-HPTE <=> glutathione disulfide(2-) + H2O + 5-hydroxy-6E,8Z,11Z,14Z-icosatetraenoate | intracellular | 1.11.1.9 | SPs1427 | -